model_bm_6 (elifesciences-publications/Brugia_metabolic_network): Porphyrin and chlorophyll metabolism
Organism: an organism or community that the file does not name
13 reactions.
The model file names no subsystems; reactions are grouped by the subsystem or pathway that their identifiers have in BiGG, VMH, KEGG or MetaCyc, so a group may be only a fragment of its pathway.

1. 5-aminolevulinate hydro-lyase (adding 5-aminolevulinate and cyclizing;  porphobilinogen-forming) (R00036_W)
   2 5-Aminolevulinate -> 2 H2O + Porphobilinogen  (compartment w)

2. porphobilinogen:(4-[2-carboxyethyl]-3-[carboxymethyl]pyrrol-2-yl)methyltransferase (hydrolysing);  porphobilinogen ammonia-lyase (polymerizing) (R00084_W)
   H2O + 4 Porphobilinogen -> 4 Ammonia + Hydroxymethylbilane  (compartment w)

3. Hydroxymethylbilane hydro-lyase(cyclizing) (R03165_W)
   Hydroxymethylbilane -> H2O + Uroporphyrinogen III  (compartment w)

4. Uroporphyrinogen-III carboxy-lyase (R03197_W)
   Uroporphyrinogen III -> 4 CO2 + Coproporphyrinogen III  (compartment w)

5. Coproporphyrinogen:oxygen oxidoreductase(decarboxylating) (R03220_W)
   Oxygen + Coproporphyrinogen III -> 2 H2O + 2 CO2 + Protoporphyrinogen IX  (compartment w)

6. protoporphyrinogen-IX:oxygen oxidoreductase (R03222_W)
   3 Oxygen + Protoporphyrinogen IX -> 3 Hydrogen peroxide + Protoporphyrin  (compartment w)

7. protoheme ferro-lyase (protoporphyrin-forming) (R00310_W)
   Protoporphyrin + Fe2+ -> Heme + 2 H+  (compartment w)

8. Cytochrome c apocytochrome-c-lyase (R02480_M)
   Cytochrome c <-> Heme + Apocytochrome c  (mitochondrion)

9. Hydroxymethylbilane hydro-lyase(cyclizing) (R03165)
   Hydroxymethylbilane -> H2O + Uroporphyrinogen III  (cytosol)

10. protoporphyrinogen-IX:oxygen oxidoreductase (R03222)
   3 Oxygen + Protoporphyrinogen IX -> 3 Hydrogen peroxide + Protoporphyrin  (cytosol)

11. protoheme ferro-lyase (protoporphyrin-forming) (R00310)
   Protoporphyrin + Fe2+ -> Heme + 2 H+  (cytosol)

12. Uroporphyrinogen I carboxy-lyase (R04972_W)
   Uroporphyrinogen I -> 4 CO2 + Coproporphyrinogen I  (compartment w)

13. protoporphyrinogen IX:menaquinone oxidoreductase (R09489)
   3 Menaquinone + Protoporphyrinogen IX -> Protoporphyrin + 3 Menaquinol  (cytosol)